One subsystem of SRR9222102.asm1 (Gibbons-Lab/2021_microbiome_course_data), a genome-scale metabolic model of an organism or community that the file does not name: 13 reactions and 9 genes.
The model file names no subsystems; reactions are grouped by the subsystem or pathway that their identifiers have in BiGG, VMH, KEGG or MetaCyc, so a group may be only a fragment of its pathway.

reaction | equation | compartment | EC | gene rule | PMID
Aldehyde dehydrogenase  propanal  NAD | H2O + NAD+ + Propanal => 2 H+ + NADH + Propionate (n-C3:0) | cytosol | - | k141_47_80 | -
Aldehyde dehydrogenase  aminoacetaldehyde  NAD | Aminoacetaldehyde C2H5NO + H2O + NAD+ => Glycine + 2 H+ + NADH | cytosol | - | k141_47_80 | -
Aldehyde dehydrogenase  methylmalonate semialdehyde  NAD | H2O + S Methylmalonate semialdehyde + NAD+ => 2 H+ + Methylmalonate + NADH | cytosol | - | k141_47_80 | -
Aldehyde dehydrogenase  hexanal  NAD | H2O + Hexanal + NAD+ => 2 H+ + Hexanoate (n-C6:0) + NADH | cytosol | 1.2.1.3, 1.2.1.36, 1.2.1.48, 1.2.1.5 | k141_47_80 | -
Beta glucosidase  cellobiose | Cellobiose + H2O => 2 D-Glucose | extracellular space | 3.2.1.21, 3.2.1.74 | k141_39_2 or k141_58_91 | -
Beta glucosidase  methyl alpha D glucoside | H2O + Alpha Methyl D glucoside => D-Glucose + Methanol | extracellular space | 3.2.1.21 | k141_58_91 | -
Beta glucosidase | H2O + Beta Methylglucoside => D-Glucose + Methanol | extracellular space | 3.2.1.21 | k141_58_91 | -
Glyoxalate carboligase | 2 Glyoxylate + H+ => 2 Hydroxy 3 oxopropanoate + CO2 | cytosol | 4.1.1.47 | - | -
2 hydroxy 3 oxopropionate reductase  NAD | (R)-Glycerate + NAD+ <=> 2 Hydroxy 3 oxopropanoate + H+ + NADH | cytosol | 1.1.1.60 | k141_2_69 | -
Inositol catabolic reactions  lumped | 2-Inosose + ATP => ADP + Dihydroxyacetone phosphate + 2 H+ + Malonate semialdehyde | cytosol | - | k141_3_7 | -
B phosphoglucomutase | Beta D glucose 6 phosphate <=> Beta D Glucose 1 phosphate | cytosol | 5.4.2.6 | k141_23_2 or k141_37_2 | -
Salicin 6 phosphate glucohydrolase | H2O + Salicin 6-phosphate => 2 Hydroxymethyl phenol + D-Glucose 6-phosphate | cytosol | 3.2.1.86 | k141_58_91 or k141_5_142 or (k141_58_91 and k141_5_142) | -
Tartrate decarboxylase | H+ + L-tartrate => CO2 + (R)-Glycerate | cytosol | 4.1.1.73 | k141_12_97 | -

Genes: k141_47_80, k141_39_2, k141_58_91, k141_2_69, k141_3_7, k141_23_2, k141_37_2, k141_5_142, k141_12_97

Subsystem: Carbohydrates and related molecules